One subsystem of GCA_900447045.1 (dienerlab/2026_strain_course), a genome-scale metabolic model of an organism or community that the file does not name: 41 reactions and 2 genes.

1. Succinyl-CoA:acetyl-CoA C-acyltransferase, EC 2.3.1.16, 2.3.1.9
   CoA + 3-Oxoadipyl-CoA => Acetyl-CoA + Succinyl-CoA  (cytosol)
   Genes: UAWH01000005_1_239

2. acetyl-CoA:propanoyl-CoA 2-C-acetyltransferase, EC 2.3.1.16, 2.3.1.9
   Acetyl-CoA + Propionyl-CoA <=> CoA + 2-Methylacetoacetyl-CoA  (cytosol)
   Genes: UAWH01000005_1_239

3. butanoyl-CoA:acetyl-CoA C-butanoyltransferase, EC 2.3.1.16, 2.3.1.9
   Acetyl-CoA + Butyryl-CoA <=> CoA + 3-Oxohexanoyl-CoA  (cytosol)
   Genes: UAWH01000005_1_239

4. (S)-Hydroxyhexanoyl-CoA:NAD+ oxidoreductase, EC 1.1.1.35
   NAD + (S)-Hydroxyhexanoyl-CoA <=> H+ + NADH + 3-Oxohexanoyl-CoA  (cytosol)
   Genes: UAWH01000014_1_138

5. Octanoyl-CoA:acetyl-CoA C-acyltransferase, EC 2.3.1.16, 2.3.1.9
   Acetyl-CoA + Octanoyl-CoA <=> CoA + 3-Oxodecanoyl-CoA  (cytosol)
   Genes: UAWH01000005_1_239

6. (S)-Hydroxydecanoyl-CoA:NAD+ oxidoreductase, EC 1.1.1.35
   NAD + (S)-Hydroxydecanoyl-CoA <=> H+ + NADH + 3-Oxodecanoyl-CoA  (cytosol)
   Genes: UAWH01000014_1_138

7. myristoyl-CoA:acetylCoA C-myristoyltransferase, EC 2.3.1.16, 2.3.1.9
   Acetyl-CoA + Myristoyl-CoA <=> CoA + 3-Oxopalmitoyl-CoA  (cytosol)
   Genes: UAWH01000005_1_239

8. (S)-3-Hydroxyhexadecanoyl-CoA:NAD+ oxidoreductase, EC 1.1.1.35
   NAD + (S)-3-Hydroxyhexadecanoyl-CoA <=> H+ + NADH + 3-Oxopalmitoyl-CoA  (cytosol)
   Genes: UAWH01000014_1_138

9. Decanoyl-CoA:acetyl-CoA C-acyltransferase, EC 2.3.1.16, 2.3.1.9
   Acetyl-CoA + Decanoyl-CoA <=> CoA + 3-Oxododecanoyl-CoA  (cytosol)
   Genes: UAWH01000005_1_239

10. (S)-3-Hydroxydodecanoyl-CoA:NAD+ oxidoreductase, EC 1.1.1.35
   NAD + (S)-3-Hydroxydodecanoyl-CoA <=> H+ + NADH + 3-Oxododecanoyl-CoA  (cytosol)
   Genes: UAWH01000014_1_138

11. Hexanoyl-CoA:acetyl-CoA C-acyltransferase, EC 2.3.1.16, 2.3.1.9
   Acetyl-CoA + Hexanoyl-CoA <=> CoA + 3-Oxooctanoyl-CoA  (cytosol)
   Genes: UAWH01000005_1_239

12. (S)-Hydroxyoctanoyl-CoA:NAD+ oxidoreductase, EC 1.1.1.35
   NAD + (S)-Hydroxyoctanoyl-CoA <=> H+ + NADH + 3-Oxooctanoyl-CoA  (cytosol)
   Genes: UAWH01000014_1_138

13. rxn03796, EC 2.3.1.16, 2.3.1.9
   CoA + Benzoyl acetyl-CoA <=> H+ + Acetyl-CoA + Benzoyl-CoA  (cytosol)
   Genes: UAWH01000005_1_239

14. Acyl-CoA:acetyl-CoA C-acyltransferase, EC 2.3.1.16, 2.3.1.9
   Acetyl-CoA + Acyl-CoA <=> CoA + 3-Oxoacyl-CoA  (cytosol)
   Genes: UAWH01000005_1_239

15. (3S)-3-Hydroxyacyl-CoA:NAD+ oxidoreductase, EC 1.1.1.35
   NAD + (S)-3-Hydroxyacyl-CoA <=> H+ + NADH + 3-Oxoacyl-CoA  (cytosol)
   Genes: UAWH01000014_1_138

16. Lauroyl-CoA:acetyl-CoA C-acyltransferase, EC 2.3.1.16, 2.3.1.9
   Acetyl-CoA + Lauroyl-CoA <=> CoA + 3-Oxotetradecanoyl-CoA  (cytosol)
   Genes: UAWH01000005_1_239

17. (S)-3-Hydroxytetradecanoyl-CoA:NAD+ oxidoreductase, EC 1.1.1.35
   H+ + NADH + 3-Oxotetradecanoyl-CoA => NAD + (S)-3-Hydroxytetradecanoyl-CoA  (cytosol)
   Genes: UAWH01000014_1_138

18. rxn07681, EC 2.3.1.16, 2.3.1.9
   Acetyl-CoA + OPC6-CoA <=> CoA + 3-Oxo-OPC8-CoA  (cytosol)
   Genes: UAWH01000005_1_239

19. rxn07680, EC 1.1.1.35
   NAD + 3-Hydroxy-OPC8-CoA <=> H+ + NADH + 3-Oxo-OPC8-CoA  (cytosol)
   Genes: UAWH01000014_1_138

20. rxn07685, EC 2.3.1.16, 2.3.1.9
   Acetyl-CoA + OPC4-CoA <=> CoA + 3-Oxo-OPC6-CoA  (cytosol)
   Genes: UAWH01000005_1_239

21. rxn07684, EC 1.1.1.35
   NAD + 3-Hydroxy-OPC6-CoA <=> H+ + NADH + 3-Oxo-OPC6-CoA  (cytosol)
   Genes: UAWH01000014_1_138

22. rxn07689, EC 2.3.1.16, 2.3.1.9
   Acetyl-CoA + (+)-7-Isojasmonic acid CoA <=> CoA + 3-Oxo-OPC4-CoA  (cytosol)
   Genes: UAWH01000005_1_239

23. rxn07688, EC 1.1.1.35
   NAD + 3-Hydroxy-OPC4-CoA <=> H+ + NADH + 3-Oxo-OPC4-CoA  (cytosol)
   Genes: UAWH01000014_1_138

24. rxn07727, EC 2.3.1.16, 2.3.1.9
   Acetyl-CoA + (4Z,7Z,10Z,13Z,16Z,19Z)-Docosahexaenoyl-CoA <=> CoA + (6Z,9Z,12Z,15Z,18Z,21Z)-3-Oxotetracosahexa-6,9,12,15,18,21-enoyl-CoA  (cytosol)
   Genes: UAWH01000005_1_239

25. rxn07743, EC 2.3.1.16, 2.3.1.9
   Acetyl-CoA + (4Z,7Z,10Z,13Z,16Z)-Docosapentaenoyl-CoA <=> CoA + (6Z,9Z,12Z,15Z,18Z)-3-Oxotetracosapenta-6,9,12,15,18-enoyl-CoA  (cytosol)
   Genes: UAWH01000005_1_239

26. 7-methyl-3-oxo-6-octenoyl-CoA:acetyl-CoA C-acyltransferase, EC 2.3.1.16, 2.3.1.9
   CoA + 7-Methyl-3-oxo-6-octenoyl-CoA <=> Acetyl-CoA + 5-Methylhex-4-enoyl-CoA  (cytosol)
   Genes: UAWH01000005_1_239

27. 3-methylcrotonyl-CoA:acetyl-CoA C-acyltransferase, EC 2.3.1.16, 2.3.1.9
   CoA + 5-Methyl-3-oxo-4-hexenoyl-CoA <=> H+ + Acetyl-CoA + Dimethylacryloyl-CoA  (cytosol)
   Genes: UAWH01000005_1_239

28. (S)-3-Hydroxybutanoyl-CoA:NAD+ oxidoreductase, EC 1.1.1.35
   NAD + (S)-3-Hydroxybutyryl-CoA <=> H+ + NADH + Acetoacetyl-CoA  (cytosol)
   Genes: UAWH01000014_1_138

29. 3alpha,7alpha,24-trihydroxy-5beta-cholestanoyl-CoA:NAD+ oxidoreductase, EC 1.1.1.35
   NAD + 3alpha,7alpha,24-Trihydroxy-5beta-cholestanoyl-CoA <=> H+ + NADH + 3alpha,7alpha-Dihydroxy-5beta-24-oxocholestanoyl-CoA  (cytosol)
   Genes: UAWH01000014_1_138

30. acetyl-CoA C-acyltransferase, putative / 3-ketoacyl-CoA thiolase, putative, EC 2.3.1.16, 2.3.1.9
   CoA + 3alpha,7alpha-Dihydroxy-5beta-24-oxocholestanoyl-CoA => Propionyl-CoA + Chenodeoxyglycocholoyl-CoA  (cytosol)
   Genes: UAWH01000005_1_239

31. 3alpha,7alpha,12alpha-trihydroxy-5beta-cholanoyl-CoA:propanoyl-CoA C-acyltransferase, EC 2.3.1.176
   Propionyl-CoA + Choloyl-CoA <=> CoA + 3alpha,7alpha,12alpha-Trihydroxy-5beta-24-oxocholestanoyl-CoA  (cytosol)
   Genes: UAWH01000005_1_239

32. 3alpha,7alpha,12alpha,24-tetrahydroxy-5beta-cholestanoyl-CoA:NAD+ oxidoreductase, EC 1.1.1.35
   NAD + 3alpha,7alpha,12alpha,24-Tetrahydroxy-5beta-cholestanoyl-CoA <=> H+ + NADH + 3alpha,7alpha,12alpha-Trihydroxy-5beta-24-oxocholestanoyl-CoA  (cytosol)
   Genes: UAWH01000014_1_138

33. 3alpha,7alpha,12alpha,24-tetrahydroxy-5beta-cholestanoyl-CoA:NAD+ oxidoreductase, EC 1.1.1.35
   NAD + (24R,25R)-3alpha,7alpha,12alpha,24-Tetrahydroxy-5beta-cholestan-26- oyl-CoA <=> H+ + NADH + 3alpha,7alpha,12alpha-Trihydroxy-5beta-24-oxocholestanoyl-CoA  (cytosol)
   Genes: UAWH01000014_1_138

34. 4,8,12-Trimethyltridecanoyl-CoA:propanoyl-CoA C2-4,8,12-trimethyltridecanoyltransferase, EC 2.3.1.176
   Propionyl-CoA + 4,8,12-Trimethyltridecanoyl-CoA <=> CoA + 3-Oxopristanoyl-CoA  (cytosol)
   Genes: UAWH01000005_1_239

35. Propanoyl-CoA:acetyl-CoA C-acyltransferase, EC 2.3.1.176
   Propionyl-CoA + Chenodeoxycholoyl-CoA <=> CoA + 3alpha,7alpha-Dihydroxy-5beta-24-oxocholestanoyl-CoA  (cytosol)
   Genes: UAWH01000005_1_239

36. (3S)-3-Hydroxyacyl-CoA:NAD+ oxidoreductase, EC 1.1.1.35
   NAD + (Hydroxymethylphenyl)succinyl-CoA <=> H+ + NADH + Benzoylsuccinyl-CoA  (cytosol)
   Genes: UAWH01000014_1_138

37. (S)-3-hydroxyacyl-CoA:NAD+ oxidoreductase, EC 1.1.1.35
   H+ + NADH + 3-Oxoadipyl-CoA => NAD + (3S)-3-Hydroxyadipyl-CoA  (cytosol)
   Genes: UAWH01000014_1_138

38. 3-hydroxy-5-methylhex-4-enoyl-CoA:NAD+ oxidoreductase, EC 1.1.1.35
   NAD + 3-Hydroxy-5-methylhex-4-enoyl-CoA <=> H+ + NADH + 5-Methyl-3-oxo-4-hexenoyl-CoA  (cytosol)
   Genes: UAWH01000014_1_138

39. 3-hydroxyacyl-CoA dehydrogenase (3-oxooctadecanoyl-CoA), EC 1.1.1.35
   NAD + (S)-3-Hydroxyoctadecanoyl-CoA => H+ + NADH + 3-Oxostearoyl-CoA  (cytosol)
   Genes: UAWH01000014_1_138

40. 3-ketoacyl-CoA thiolase, EC 2.3.1.16, 2.3.1.9
   CoA + 3-Oxostearoyl-CoA => H+ + Acetyl-CoA + Palmitoyl-CoA  (cytosol)
   Genes: UAWH01000005_1_239

41. 3-Hydroxy-2-methylpropanoate:NAD+ oxidoreductase, EC 1.1.1.35
   NAD + (2R)-3-hydroxy-2-methylpropanoate <=> H+ + NADH + (2S)-2-methyl-3-oxopropanoate  (cytosol)
   Genes: UAWH01000014_1_138

Subsystem: cholesterol degradation to androstenedione I (cholesterol oxidase)